One subsystem of iFS431 (IdunBurgos/Ruminiclostridium-cellullolyticum-model-final), a genome-scale metabolic model of Clostridium acetobutylicum ATCC 824: 3 reactions.
The model file names no subsystems; reactions are grouped by the subsystem or pathway that their identifiers have in BiGG, VMH, KEGG or MetaCyc, so a group may be only a fragment of its pathway.

1. glycerol teichoic acid (n=45), unlinked, unsubstituted
   UDP-N-acetylglucosamine + UDP-N-acetyl-D-mannosamine + 45 CDPglycerol -> 46 H+ + 45 CMP + UDP + UMP + gtca1-45_BS  (cytoplasm)

2. glycerol teichoic acid (n=45), unlinked, glucose substituted
   H2O + 45 UDP-glucose + UDP-N-acetylglucosamine + UDP-N-acetyl-D-mannosamine + 45 CDPglycerol -> 91 H+ + 45 CMP + 46 UDP + UMP + gtca3-45_BS  (cytoplasm)

3. glycerol teichoic acid (n=45), unlinked, D-ala substituted
   45 ATP + 45 H2O + 45 D-Alanine + UDP-N-acetylglucosamine + UDP-N-acetyl-D-mannosamine + 45 CDPglycerol -> 91 H+ + 45 PPi + 45 AMP + 45 CMP + UDP + UMP + gtca2-45_BS  (cytoplasm)

Subsystem: Cell wall